One subsystem of Recon4_BRCA (SysBioChalmers/EnzymeConstrained_humanModels), a genome-scale metabolic model of Homo sapiens: 4 reactions and 3 genes.

1. HMR_1533, EC 1.3.1.72
   5alpha-cholesta-7,24-dien-3beta-ol + H+ + NADPH -> lathosterol + NADP+  (cytosol)
   Genes: DHCR24

2. HMR 1557, EC 1.14.21.6
   H+ + lathosterol + NADH + O2 -> 2 H2O + NAD+ + provitamin D3  (cytosol)
   Genes: SC5D

3. Cholesterol:NADP+ Delta7-Oxidoreductase, EC 1.3.1.21
   H+ + NADPH + provitamin D3 -> cholesterol + NADP+  (cytosol)
   Genes: DHCR7

4. HMR_1558, EC 1.14.21.6
   H+ + lathosterol + NADPH + O2 -> 2 H2O + NADP+ + provitamin D3  (cytosol)
   Genes: SC5D

Subsystem: Cholesterol biosynthesis 2